Amino acids and related molecules in an organism or community that the file does not name
Subsystem of 997 (emmaatlls/git_repository_emma), a genome-scale metabolic model of an organism or community that the file does not name. It holds 9 reactions and 5 genes.
The model file names no subsystems; reactions are grouped by the subsystem or pathway that their identifiers have in BiGG, VMH, KEGG or MetaCyc, so a group may be only a fragment of its pathway.

1. 3 hydroxyisobutyrate dehydrogenase (HIBD)
   3-Hydroxy-2-methylpropanoate + NAD+ => 2-Methyl-3-oxopropanoate + H+ + NADH  (cytosol)
   MetaNetX MNXR100632

2. Imidazole glycerol 3 phosphate synthase (IG3PS_1), EC 2.4.2.-, 4.1.3.-
   L-Glutamine + 5-[(5-phospho-1-deoxyribulos-1-ylamino)methylideneamino]-1-(5-phosphoribosyl)imidazole-4-carboxamide => 5-Amino-1-(5-Phospho-D-ribosyl)imidazole-4-carboxamide + D-erythro-1-(Imidazol-4-yl)glycerol 3-phosphate + L-Glutamate + H+  (cytosol)
   Genes: HOBPFJ_05404
   Rhea 24793, 24794; KEGG R04558; MetaNetX MNXR100811

3. Histidinol phosphate transaminase (HSTPTr), EC 2.6.1.9
   L-Glutamate + 3-(Imidazol-4-yl)-2-oxopropyl phosphate <=> 2-Oxoglutarate + L-Histidinol phosphate  (cytosol)
   Genes: HOBPFJ_05386 or HOBPFJ_05403
   Rhea 23744, 23745; KEGG R03243; MetaNetX MNXR95852

4. Imidazolonepropionase (IZPN_1), EC 3.5.2.7
   4-Imidazolone-5-propanoate + H2O => N-Formimidoyl-L-glutamate  (cytosol)
   Genes: HOBPFJ_01486
   Rhea 23660, 23661; KEGG R02288; MetaNetX MNXR100896

5. L amino acid ligase  L glycine L glycine (LAAL1)
   ATP + 2 Glycine => ADP + Glycylglycine + H+ + Phosphate  (cytosol)
   Genes: HOBPFJ_04607
   MetaNetX MNXR100956

6. L methionine R oxide reductase  trdrd (METSR_R1)
   L methionine R oxide + Reduced thioredoxin => H2O + L-Methionine + Oxidized thioredoxin  (cytosol)
   MetaNetX MNXR101485

7. L methionine S oxide reductase  trdrd (METSR_S1), EC 1.8.4.13, 1.8.4.14
   L Methionine S oxide + Reduced thioredoxin => H2O + L-Methionine + Oxidized thioredoxin  (cytosol)
   KEGG R02025; MetaNetX MNXR101484

8. 5 deoxyribos 5 ylhomocysteinase (RHCYS), EC 4.4.1.21
   H2O + S-Ribosyl-L-homocysteine => L-Homocysteine + D-Ribose  (cytosol)
   MetaNetX MNXR104027

9. Sulfinoalanine decarboxylase (SALADC2), EC 4.1.1.15, 4.1.1.29
   L-Cysteate + H+ => CO2 + Taurine  (cytosol)
   Rhea 25221, 25222; KEGG R01682; MetaNetX MNXR101032